Pathway: Sulfur relay system - Mycobacterium tuberculosis CCDC5180
KEGG pathway mtl04122
Organism: Mycobacterium tuberculosis CCDC5180 (Prokaryotes > Bacteria > Actinomycetota > Mycobacterium)
The steps and any description are KEGG's general ones. This genome's genes are matched to them by orthology.
Class: Genetic Information Processing > Folding, sorting and degradation

[Interactions and regulation (reference wiring, genes placed by orthology)]
CCDC5180_2746 [iscS] activates CCDC5180_0744 [TST] group (CCDC5180_0744 [TST], CCDC5180_2833 [TST], CCDC5180_2992 [TST], CCDC5180_2091 [TST]).
CCDC5180_3032 [moaX] binds CCDC5180_2920 [moeZR]/CCDC5180_2832 [moeZR].
CCDC5180_3032 [moaX] activates CCDC5180_0793 [MOCS2B]/CCDC5180_2834 [MOCS2B]/CCDC5180_3032 [moaX].
CCDC5180_2746 [iscS] activates CCDC5180_2920 [moeZR]/CCDC5180_2832 [moeZR].

[Genes]
CCDC5180_2746: cysteine desulfurase iscS [K04487; EC 2.8.1.7]
CCDC5180_0744: thiosulfate sulfurtransferase cysA2 (rhodanese-like protein) [K01011; EC 2.8.1.1, 2.8.1.2]
CCDC5180_2833: thiosulfate sulfurtransferase cysA2 (rhodanese-like protein) [K01011; EC 2.8.1.1, 2.8.1.2]
CCDC5180_2992: thiosulfate sulfurtransferase sseA [K01011; EC 2.8.1.1, 2.8.1.2]
CCDC5180_2091: thiosulfate sulfurtransferase SseB [K01011; EC 2.8.1.1, 2.8.1.2]
CCDC5180_2745: tRNA-specific 2-thiouridylase MnmA [K00566; EC 2.8.1.13]
CCDC5180_0793: molybdenum cofactor biosynthesis protein E2 [K03635; EC 2.8.1.12]
CCDC5180_2834: molybdopterin cofactor biosynthesis protein E [K03635; EC 2.8.1.12]
CCDC5180_0795: molybdenum cofactor biosynthesis protein A [K03639; EC 4.1.99.22]
CCDC5180_2828: molybdenum cofactor biosynthesis protein A moaA1 [K03639; EC 4.1.99.22]
CCDC5180_3034: molybdopterin cofactor biosynthesis protein A [K03639; EC 4.1.99.22]
CCDC5180_3032: molybdopterin cofactor biosynthesis protein D/E [K21142; EC 2.8.1.12]
CCDC5180_2920: molybdopterin biosynthesis-like protein MoeZ [K21147; EC 2.7.7.80, 2.7.7.-, 2.8.1.11, 2.8.1.-]
CCDC5180_2832: HesA/MoeB/ThiF family protein [K21147; EC 2.7.7.80, 2.7.7.-, 2.8.1.11, 2.8.1.-]
CCDC5180_0791: molybdenum cofactor biosynthesis protein MoaC [K03637; EC 4.6.1.17]
CCDC5180_2829: molybdenum cofactor biosynthesis protein MoaC [K03637; EC 4.6.1.17]
CCDC5180_3033: molybdenum cofactor biosynthesis protein MoaC [K03637; EC 4.6.1.17]
CCDC5180_1228: cysM, cysteine synthase B [K21148; EC 2.5.1.113]
CCDC5180_1227: hypothetical protein [K21140; EC 3.13.1.6]
